One subsystem of 657310.3 (emmamglass/PATHGENN), a genome-scale metabolic model of Enterococcus faecalis: 15 reactions and 14 genes.
The model file names no subsystems; reactions are grouped by the subsystem or pathway that their identifiers have in BiGG, VMH, KEGG or MetaCyc, so a group may be only a fragment of its pathway.
Gene identifiers with a prefix, such as efl:EF62_1816, appear to be sequence matches in KEGG and can belong to other species.

1. Hydroxymethylglutaryl-Coa Reductase, EC 1.1.1.88
   Mevalonic acid + 2 NAD + CoA <-> HMG-CoA + 2 NADH + 2 H+  (cytosol)
   Genes: efl:EF62_1816

2. 2-C-methyl-D-erythritol 2,4-cyclodiphosphate synthase, EC 4.6.1.12
   2-C-methyl-D-erythritol2-4-cyclodiphosphate + CMP -> 2-phospho-4--cytidine5-diphospho-2-C-methyl-D-erythritol  (cytosol)
   Genes: efl:EF62_0432

3. Cdp-Me Kinase, EC 2.7.1.148
   4--cytidine5-diphospho-2-C-methyl-D-erythritol + ATP <-> ADP + H+ + 2-phospho-4--cytidine5-diphospho-2-C-methyl-D-erythritol  (cytosol)
   Genes: efa:EF0051

4. (E)-4-hydroxy-3-methylbut-2-en-1-yl-diphosphate:oxidized ferredoxin, EC 1.17.7.1
   2 H+ + 2-C-methyl-D-erythritol2-4-cyclodiphosphate + 2 Reducedferredoxin <-> H2O + 1-Hydroxy-2-methyl-2-butenyl 4-diphosphate + 2 Oxidizedferredoxin  (cytosol)
   Genes: azz:DEW08_08080

5. (E)-4-hydroxy-3-methylbut-2-en-1-yl diphosphate reductase, EC 1.17.1.2
   1-Hydroxy-2-methyl-2-butenyl 4-diphosphate + NADH + H+ -> DMAPP + H2O + NAD  (cytosol)
   Genes: sth:STH1670

6. (2E,6E)-farnesyl diphosphate synthetase, EC 2.5.1.1
   Isopentenyldiphosphate + DMAPP -> PPi + H+ + Geranyldiphosphate  (cytosol)
   Genes: efq:DR75_39

7. (2E,6E)-farnesyl diphosphate synthase, EC 2.5.1.10
   Geranyldiphosphate + Isopentenyldiphosphate -> PPi + H+ + Farnesyldiphosphate  (cytosol)
   Genes: efq:DR75_39

8. Heppp Synthase, EC 2.5.1.30
   Farnesyldiphosphate + 4 Isopentenyldiphosphate -> all-trans-Heptaprenyl diphosphate + 4 PPi + 4 H+  (cytosol)
   Genes: efa:EF3259 or ene:ENT_14080 or efs:EFS1_2669 or sth:STH903

9. Trans,Trans-Farnesyl-Diphosphate:Isopentenyl-Diphosphate Farnesyltranstransferase, EC 2.5.1.29
   Isopentenyldiphosphate + Farnesyldiphosphate -> Geranylgeranyl diphosphate + PPi + H+  (cytosol)
   Genes: efq:DR75_39

10. Isopentenylpyrophosphate Isomerase, EC 5.3.3.2
   Isopentenyldiphosphate <-> DMAPP  (cytosol)
   Genes: efa:EF0901

11. (E)-4-hydroxy-3-methylbut-2-en-1-yl diphosphate reductase, EC 1.17.1.2
   NADPH + H+ + 1-Hydroxy-2-methyl-2-butenyl 4-diphosphate -> Isopentenyldiphosphate + H2O + NADP  (cytosol)
   Genes: sth:STH1670

12. Di-Trans,Poly-Cis-Decaprenyl-Diphosphate:Isopentenyl-Diphosphate, EC 2.5.1.31
   trans,trans,cis-Geranylgeranyl diphosphate + 7 Isopentenyldiphosphate -> 7 PPi + 7 H+ + Bactoprenyl diphosphate  (cytosol)
   Genes: efa:EF2495

13. ATP:(R)-mevalonate 5-phosphotransferase, EC 2.7.1.36
   ATP + Mevalonic acid -> 5-phosphomevalonate + ADP + H+  (cytosol)

14. Atp:(R)-5-Phosphomevalonate Phosphotransferase, EC 2.7.4.2
   5-phosphomevalonate + ATP + H+ <-> 5-diphosphomevalonate + ADP  (cytosol)
   Genes: ene:ENT_21870

15. Atp:(R)-5-Diphosphomevalonate Carboxy-Lyase (Adding Atp; Isopentenyl-Diphosphate-Forming), EC 4.1.1.33
   5-diphosphomevalonate + ATP -> Isopentenyldiphosphate + ADP + Phosphate + CO2  (cytosol)
   Genes: efi:OG1RF_10630

Subsystem: Terpenoid backbone biosynthesis